One subsystem of 796_or_mb1_mdr_rdr_dp_mb2_lib_bz_fix (JorgeAEP/JorgeEspejel_MasterThesis), a genome-scale metabolic model of an organism or community that the file does not name: 5 reactions and 5 genes.
The model file names no subsystems; reactions are grouped by the subsystem or pathway that their identifiers have in BiGG, VMH, KEGG or MetaCyc, so a group may be only a fragment of its pathway.

reaction | equation | compartment | EC | gene rule | PMID
Beta-glucosidase | Cellobiose + H2O ⇌ 2 D-Glucose | cytosol | 3.2.1.21, 3.2.1.74 | CPMLCC_02339 or CPMLCC_04396 | -
Maltose 6  phosphate glucosidase | H2O + Maltose 6'-phosphate ⇌ D-Glucose 6-phosphate + D-Glucose | cytosol | 3.2.1.122 | - | -
Beta-fructofuranosidase | H2O + Alpha,alpha'-Trehalose 6-phosphate ⇌ D-Fructose + D-Glucose 6-phosphate | cytosol | - | - | -
Alpha glucosidase | H2O + Maltose → 2 D-Glucose | cytosol | 3.2.1.20 | CPMLCC_02006 or CPMLCC_04337 | -
MNXR86162 | Maltose + Phosphate → H2O + Maltose 6'-phosphate | cytosol | - | CPMLCC_04216 | -

Subsystem: Starch and sucrose metabolism